One subsystem of iETEC_1333 (pascalaldo/bigg_models_data), a genome-scale metabolic model of an organism or community that the file does not name: 246 reactions and 24 genes (part 1 of 2).

1. acyl-(acyl carrier protein):phosphate acyltransferase (C12:0)
   Dodecanoyl-ACP (n-C12:0ACP) + Phosphate + H+ => acyl carrier protein + Dodecanoly-phosphate (n-C12:0)  (cytosol)
   Genes: ETEC_1159 and ETEC_1155

2. acyl-phosphate:glycerol-3-phosphate acyltransferase (C12:0)
   Glycerol 3-phosphate + Dodecanoly-phosphate (n-C12:0) => 1-dodecanoyl-sn-glycerol 3-phosphate + Phosphate + H+  (cytosol)
   Genes: ETEC_3330

3. 1-tetradecanoyl-sn-glycerol 3-phosphate O-acyltransferase (n-C12:0), EC 2.3.1.51
   1-dodecanoyl-sn-glycerol 3-phosphate + Dodecanoyl-ACP (n-C12:0ACP) => acyl carrier protein + 1,2-didodecanoyl-sn-glycerol 3-phosphate  (cytosol)
   Genes: ETEC_3289

4. CDP-diacylglycerol synthetase (n-C12:0), EC 2.7.7.41
   CTP + 1,2-didodecanoyl-sn-glycerol 3-phosphate + H+ => Diphosphate + CDP-1,2-didodecanoylglycerol  (cytosol)
   Genes: ETEC_0170

5. CDP-Diacylglycerol pyrophostatase (n-C12:0), EC 3.6.1.26
   H2O + CDP-1,2-didodecanoylglycerol => 1,2-didodecanoyl-sn-glycerol 3-phosphate + CMP + 2 H+  (cytosol)
   Genes: ETEC_4187

6. Phosphatidate phosphatase (n-C12:0)
   1,2-didodecanoyl-sn-glycerol 3-phosphate + H2O => 1,2-Diacyl-sn-glycerol (didodecanoyl, n-C12:0) + Phosphate  (cytosol)
   Genes: ETEC_1382

7. diacylglycerol kinase (n-C12:0)
   1,2-Diacyl-sn-glycerol (didodecanoyl, n-C12:0) + ATP => 1,2-didodecanoyl-sn-glycerol 3-phosphate + ADP + H+  (cytosol)
   Genes: ETEC_4297

8. Phosphatidylglycerol synthase (n-C12:0), EC 2.7.8.5
   Glycerol 3-phosphate + CDP-1,2-didodecanoylglycerol => Phosphatidylglycerophosphate (didodecanoyl, n-C12:0) + CMP + H+  (cytosol)
   Genes: ETEC_2020

9. phosphatidylglycerol phosphate phosphatase (n-C14:0), EC 3.1.3.27
   Phosphatidylglycerophosphate (didodecanoyl, n-C12:0) + H2O => Phosphatidylglycerol (didodecanoyl, n-C12:0) + Phosphate  (cytosol)
   Genes: ETEC_1382 or ETEC_0471

10. Lysophospholipase L2 (acyltransferase, 2-acyl-glycerophosphoethanolamine, n-C12:0)
   Phosphatidylglycerol (didodecanoyl, n-C12:0) + 2-Acyl-sn-glycero-3-phosphoethanolamine (n-C12:0) => sn-Glycero-3-phosphoethanolamine + acyl phosphatidylglycerol (n-C12:0)  (cytosol)
   Genes: ETEC_4102

11. Glycerophosphodiester phosphodiesterase (Glycerophosphoethanolamine), EC 3.1.4.2, 3.1.4.46
   sn-Glycero-3-phosphoethanolamine + H2O => Ethanolamine + Glycerol 3-phosphate + H+  (cytosol)
   Genes: ETEC_3695

12. acyl-phosphate:glycerol-3-phosphate acyltransferase (C14:0)
   Glycerol 3-phosphate + Tetradecanoyl-phosphate (n-C14:0) => 1-tetradecanoyl-sn-glycerol 3-phosphate + Phosphate + H+  (cytosol)
   Genes: ETEC_3330

13. 1-tetradecanoyl-sn-glycerol 3-phosphate O-acyltransferase (n-C14:0), EC 2.3.1.51
   Myristoyl-ACP (n-C14:0ACP) + 1-tetradecanoyl-sn-glycerol 3-phosphate => acyl carrier protein + 1,2-ditetradecanoyl-sn-glycerol 3-phosphate  (cytosol)
   Genes: ETEC_3289

14. CDP-diacylglycerol synthetase (n-C14:0), EC 2.7.7.41
   CTP + 1,2-ditetradecanoyl-sn-glycerol 3-phosphate + H+ => Diphosphate + CDP-1,2-ditetradecanoylglycerol  (cytosol)
   Genes: ETEC_0170

15. CDP-Diacylglycerol pyrophostatase (n-C14:0), EC 3.6.1.26
   H2O + CDP-1,2-ditetradecanoylglycerol => CMP + 1,2-ditetradecanoyl-sn-glycerol 3-phosphate + 2 H+  (cytosol)
   Genes: ETEC_4187

16. Phosphatidate phosphatase (n-C14:0)
   1,2-ditetradecanoyl-sn-glycerol 3-phosphate + H2O => Phosphate + 1,2-Diacyl-sn-glycerol (ditetradecanoyl, n-C14:0)  (cytosol)
   Genes: ETEC_1382

17. diacylglycerol kinase (n-C14:0)
   ATP + 1,2-Diacyl-sn-glycerol (ditetradecanoyl, n-C14:0) => ADP + 1,2-ditetradecanoyl-sn-glycerol 3-phosphate + H+  (cytosol)
   Genes: ETEC_4297

18. Phosphatidylglycerol synthase (n-C14:0)
   Glycerol 3-phosphate + CDP-1,2-ditetradecanoylglycerol => Phosphatidylglycerophosphate (ditetradecanoyl, n-C14:0) + CMP + H+  (cytosol)
   Genes: ETEC_2020

19. phosphatidylglycerol phosphate phosphatase (n-C14:0)
   H2O + Phosphatidylglycerophosphate (ditetradecanoyl, n-C14:0) => Phosphate + Phosphatidylglycerol (ditetradecanoyl, n-C14:0)  (cytosol)
   Genes: ETEC_1382 or ETEC_0471

20. Lysophospholipase L2 (acyltransferase, 2-acyl-glycerophosphoethanolamine, n-C14:0)
   2-Acyl-sn-glycero-3-phosphoethanolamine (n-C14:0) + Phosphatidylglycerol (ditetradecanoyl, n-C14:0) => sn-Glycero-3-phosphoethanolamine + acyl phosphatidylglycerol (n-C14:0)  (cytosol)
   Genes: ETEC_4102

21. Lysophospholipase L2 (acyltransferase, 2-acyl-glycerophosphoglycerol, n-C14:0)
   2-Acyl-sn-glycero-3-phosphoglycerol (n-C14:0) + Phosphatidylglycerol (ditetradecanoyl, n-C14:0) => Glycerophosphoglycerol + acyl phosphatidylglycerol (n-C14:0)  (cytosol)
   Genes: ETEC_4102

22. Glycerophosphodiester phosphodiesterase (Glycerophosphoglycerol), EC 3.1.4.46
   Glycerophosphoglycerol + H2O => Glycerol 3-phosphate + Glycerol + H+  (cytosol)
   Genes: ETEC_3695

23. acyl-phosphate:glycerol-3-phosphate acyltransferase (C14:1)
   Glycerol 3-phosphate + Tetradecanoyl-phosphate (n-C14:1) => Phosphate + H+ + 1-tetradec-7-enoyl-sn-glycerol 3-phosphate  (cytosol)
   Genes: ETEC_3330

24. 1-tetradec-7-enoyl-sn-glycerol 3-phosphate O-acyltransferase (n-C14:1), EC 2.3.1.51
   cis-tetradec-7-enoyl-[acyl-carrier protein] (n-C14:1) + 1-tetradec-7-enoyl-sn-glycerol 3-phosphate => 1,2-ditetradec-7-enoyl-sn-glycerol 3-phosphate + acyl carrier protein  (cytosol)
   Genes: ETEC_3289

25. CDP-diacylglycerol synthetase (n-C14:1), EC 2.7.7.41
   1,2-ditetradec-7-enoyl-sn-glycerol 3-phosphate + CTP + H+ => Diphosphate + CDP-1,2-ditetradec-7-enoylglycerol  (cytosol)
   Genes: ETEC_0170

26. CDP-Diacylglycerol pyrophostatase (n-C14:1), EC 3.6.1.26
   CDP-1,2-ditetradec-7-enoylglycerol + H2O => 1,2-ditetradec-7-enoyl-sn-glycerol 3-phosphate + CMP + 2 H+  (cytosol)
   Genes: ETEC_4187

27. Phosphatidate phosphatase (n-C14:1)
   1,2-ditetradec-7-enoyl-sn-glycerol 3-phosphate + H2O => 1,2-Diacyl-sn-glycerol (ditetradec-7-enoyl, n-C14:1) + Phosphate  (cytosol)
   Genes: ETEC_1382

28. diacylglycerol kinase (n-C14:1)
   ATP + 1,2-Diacyl-sn-glycerol (ditetradec-7-enoyl, n-C14:1) => 1,2-ditetradec-7-enoyl-sn-glycerol 3-phosphate + ADP + H+  (cytosol)
   Genes: ETEC_4297

29. Phosphatidylglycerol synthase (n-C14:1)
   CDP-1,2-ditetradec-7-enoylglycerol + Glycerol 3-phosphate => Phosphatidylglycerophosphate (ditetradec-7-enoyl, n-C14:1) + CMP + H+  (cytosol)
   Genes: ETEC_2020

30. phosphatidylglycerol phosphate phosphatase (n-C14:1)
   Phosphatidylglycerophosphate (ditetradec-7-enoyl, n-C14:1) + H2O => Phosphatidylglycerol (ditetradec-7-enoyl, n-C14:1) + Phosphate  (cytosol)
   Genes: ETEC_1382 or ETEC_0471

31. Lysophospholipase L2 (acyltransferase, 2-acyl-glycerophosphoethanolamine, n-C14:1)
   Phosphatidylglycerol (ditetradec-7-enoyl, n-C14:1) + 2-Acyl-sn-glycero-3-phosphoethanolamine (n-C14:1) => sn-Glycero-3-phosphoethanolamine + acyl phosphatidylglycerol (n-C14:1)  (cytosol)
   Genes: ETEC_4102

32. Lysophospholipase L2 (acyltransferase, 2-acyl-glycerophosphoglycerol, n-C14:1)
   2-Acyl-sn-glycero-3-phosphoglycerol (n-C14:1) + Phosphatidylglycerol (ditetradec-7-enoyl, n-C14:1) => Glycerophosphoglycerol + acyl phosphatidylglycerol (n-C14:1)  (cytosol)
   Genes: ETEC_4102

33. Phosphatidylserine syntase (n-C14:1)
   L-Serine + CDP-1,2-ditetradec-7-enoylglycerol => CMP + phosphatidylserine (ditetradec-7-enoyl, n-C14:1) + H+  (cytosol)
   Genes: ETEC_2798

34. Phosphatidylserine decarboxylase (n-C14:1)
   phosphatidylserine (ditetradec-7-enoyl, n-C14:1) + H+ => phosphatidylethanolamine (ditetradec-7-enoyl, n-C14:1) + CO2  (cytosol)
   Genes: ETEC_4509

35. acyl-phosphate:glycerol-3-phosphate acyltransferase (C16:0)
   Glycerol 3-phosphate + Hexadecanoyl-phosphate (n-C16:0) => 1-hexadecanoyl-sn-glycerol 3-phosphate + Phosphate + H+  (cytosol)
   Genes: ETEC_3330

36. 1-hexadecanoyl-sn-glycerol 3-phosphate O-acyltransferase (n-C16:0), EC 2.3.1.51
   1-hexadecanoyl-sn-glycerol 3-phosphate + Palmitoyl-ACP (n-C16:0ACP) => acyl carrier protein + 1,2-dihexadecanoyl-sn-glycerol 3-phosphate  (cytosol)
   Genes: ETEC_3289

37. CDP-diacylglycerol synthetase (n-C16:0), EC 2.7.7.41
   H+ + CTP + 1,2-dihexadecanoyl-sn-glycerol 3-phosphate => Diphosphate + CDP-1,2-dihexadecanoylglycerol  (cytosol)
   Genes: ETEC_0170

38. CDP-Diacylglycerol pyrophostatase (n-C16:0), EC 3.6.1.26
   H2O + CDP-1,2-dihexadecanoylglycerol => 2 H+ + CMP + 1,2-dihexadecanoyl-sn-glycerol 3-phosphate  (cytosol)
   Genes: ETEC_4187

39. Phosphatidate phosphatase (n-C16:0), EC 3.1.3.4
   H2O + 1,2-dihexadecanoyl-sn-glycerol 3-phosphate => 1,2-Diacyl-sn-glycerol (dihexadecanoyl, n-C16:0) + Phosphate  (cytosol)
   Genes: ETEC_1382

40. diacylglycerol kinase (n-C16:0), EC 2.7.1.107
   ATP + 1,2-Diacyl-sn-glycerol (dihexadecanoyl, n-C16:0) => 1,2-dihexadecanoyl-sn-glycerol 3-phosphate + ADP + H+  (cytosol)
   Genes: ETEC_4297

41. Phosphatidylglycerol synthase (n-C16:0), EC 2.7.8.5
   Glycerol 3-phosphate + CDP-1,2-dihexadecanoylglycerol => Phosphatidylglycerophosphate (dihexadecanoyl, n-C16:0) + CMP + H+  (cytosol)
   Genes: ETEC_2020

42. phosphatidylglycerol phosphate phosphatase (n-C16:0), EC 3.1.3.27
   Phosphatidylglycerophosphate (dihexadecanoyl, n-C16:0) + H2O => Phosphatidylglycerol (dihexadecanoyl, n-C16:0) + Phosphate  (cytosol)
   Genes: ETEC_0471 or ETEC_1382

43. Lysophospholipase L2 (acyltransferase, 2-acyl-glycerophosphoethanolamine, n-C16:0)
   2-Acyl-sn-glycero-3-phosphoethanolamine (n-C16:0) + Phosphatidylglycerol (dihexadecanoyl, n-C16:0) => acyl phosphatidylglycerol (n-C16:0) + sn-Glycero-3-phosphoethanolamine  (cytosol)
   Genes: ETEC_4102

44. Lysophospholipase L2 (acyltransferase, 2-acyl-glycerophosphoglycerol, n-C16:0)
   Phosphatidylglycerol (dihexadecanoyl, n-C16:0) + 2-Acyl-sn-glycero-3-phosphoglycerol (n-C16:0) => Glycerophosphoglycerol + acyl phosphatidylglycerol (n-C16:0)  (cytosol)
   Genes: ETEC_4102

45. Phosphatidylserine syntase (n-C16:0), EC 2.7.8.8
   L-Serine + CDP-1,2-dihexadecanoylglycerol => CMP + H+ + phosphatidylserine (dihexadecanoyl, n-C16:0)  (cytosol)
   Genes: ETEC_2798

46. Phosphatidylserine decarboxylase (n-C16:0), EC 4.1.1.65
   H+ + phosphatidylserine (dihexadecanoyl, n-C16:0) => phosphatidylethanolamine (dihexadecanoyl, n-C16:0) + CO2  (cytosol)
   Genes: ETEC_4509

47. acyl-phosphate:glycerol-3-phosphate acyltransferase (C16:1)
   Glycerol 3-phosphate + Hexadecanoyl-phosphate (n-C16:1) => Phosphate + 1-hexadec-9-enoyl-sn-glycerol 3-phosphate + H+  (cytosol)
   Genes: ETEC_3330

48. 1-hexadec-7-enoyl-sn-glycerol 3-phosphate O-acyltransferase (n-C16:1), EC 2.3.1.51
   cis-hexadec-9-enoyl-[acyl-carrier protein] (n-C16:1) + 1-hexadec-9-enoyl-sn-glycerol 3-phosphate => acyl carrier protein + 1,2-dihexadec-9-enoyl-sn-glycerol 3-phosphate  (cytosol)
   Genes: ETEC_3289

49. CDP-diacylglycerol synthetase (n-C16:1), EC 2.7.7.41
   H+ + CTP + 1,2-dihexadec-9-enoyl-sn-glycerol 3-phosphate => Diphosphate + CDP-1,2-dihexadec-9-enoylglycerol  (cytosol)
   Genes: ETEC_0170

50. CDP-Diacylglycerol pyrophostatase (n-C16:1), EC 3.6.1.26
   H2O + CDP-1,2-dihexadec-9-enoylglycerol => 2 H+ + CMP + 1,2-dihexadec-9-enoyl-sn-glycerol 3-phosphate  (cytosol)
   Genes: ETEC_4187

51. Phosphatidate phosphatase (n-C16:1)
   1,2-dihexadec-9-enoyl-sn-glycerol 3-phosphate + H2O => 1,2-Diacyl-sn-glycerol (dihexadec-9-enoyl, n-C16:1) + Phosphate  (cytosol)
   Genes: ETEC_1382

52. diacylglycerol kinase (n-C16:1)
   ATP + 1,2-Diacyl-sn-glycerol (dihexadec-9-enoyl, n-C16:1) => ADP + 1,2-dihexadec-9-enoyl-sn-glycerol 3-phosphate + H+  (cytosol)
   Genes: ETEC_4297

53. Phosphatidylglycerol synthase (n-C16:1), EC 2.7.8.5
   Glycerol 3-phosphate + CDP-1,2-dihexadec-9-enoylglycerol => CMP + H+ + Phosphatidylglycerophosphate (dihexadec-9-enoyl, n-C16:1)  (cytosol)
   Genes: ETEC_2020

54. phosphatidylglycerol phosphate phosphatase (n-C16:1), EC 3.1.3.27
   H2O + Phosphatidylglycerophosphate (dihexadec-9-enoyl, n-C16:1) => Phosphatidylglycerol (dihexadec-9-enoyl, n-C16:1) + Phosphate  (cytosol)
   Genes: ETEC_1382 or ETEC_0471

55. cyclopropane fatty acid synthase (Phosphatidylglycerol, n-C16:0), EC 2.1.1.79
   Phosphatidylglycerol (dihexadec-9-enoyl, n-C16:1) + 2 S-Adenosyl-L-methionine => 2 S-Adenosyl-L-homocysteine + cyclopropane phosphatidylglycerol (dihexadec-9,10-cyclo-anoyl, n-C16:0 cyclo) + 2 H+  (cytosol)
   Genes: ETEC_1696

56. Lysophospholipase L2 (acyltransferase, 2-acyl-glycerophosphoethanolamine, n-C16:1)
   Phosphatidylglycerol (dihexadec-9-enoyl, n-C16:1) + 2-Acyl-sn-glycero-3-phosphoethanolamine (n-C16:1) => acyl phosphatidylglycerol (n-C16:1) + sn-Glycero-3-phosphoethanolamine  (cytosol)
   Genes: ETEC_4102

57. Lysophospholipase L2 (acyltransferase, 2-acyl-glycerophosphoglycerol, n-C16:1)
   Phosphatidylglycerol (dihexadec-9-enoyl, n-C16:1) + 2-Acyl-sn-glycero-3-phosphoglycerol (n-C16:1) => Glycerophosphoglycerol + acyl phosphatidylglycerol (n-C16:1)  (cytosol)
   Genes: ETEC_4102

58. Phosphatidylserine syntase (n-C16:1), EC 2.7.8.8
   L-Serine + CDP-1,2-dihexadec-9-enoylglycerol => H+ + phosphatidylserine (dihexadec-9-enoyl, n-C16:1) + CMP  (cytosol)
   Genes: ETEC_2798

59. Phosphatidylserine decarboxylase (n-C16:1), EC 4.1.1.65
   phosphatidylserine (dihexadec-9-enoyl, n-C16:1) + H+ => phosphatidylethanolamine (dihexadec-9enoyl, n-C16:1) + CO2  (cytosol)
   Genes: ETEC_4509

60. cyclopropane fatty acid synthase (Phosphatidylethanolamine, n-C16:0), EC 2.1.1.79
   phosphatidylethanolamine (dihexadec-9enoyl, n-C16:1) + 2 S-Adenosyl-L-methionine => 2 S-Adenosyl-L-homocysteine + cyclopropane phosphatidylethanolamine (dihexadec-9,10-cyclo-anoyl, n-C16:0 cyclo) + 2 H+  (cytosol)
   Genes: ETEC_1696

61. acyl-phosphate:glycerol-3-phosphate acyltransferase (C18:0)
   Octadecanoyl-phosphate (n-C18:0) + Glycerol 3-phosphate => 1-octadecanoyl-sn-glycerol 3-phosphate + Phosphate + H+  (cytosol)
   Genes: ETEC_3330

62. 1-octadecanoyl-sn-glycerol 3-phosphate O-acyltransferase (n-C18:0), EC 2.3.1.51
   1-octadecanoyl-sn-glycerol 3-phosphate + Octadecanoyl-ACP (n-C18:0ACP) => acyl carrier protein + 1,2-dioctadecanoyl-sn-glycerol 3-phosphate  (cytosol)
   Genes: ETEC_3289

63. CDP-diacylglycerol synthetase (n-C18:0), EC 2.7.7.41
   CTP + H+ + 1,2-dioctadecanoyl-sn-glycerol 3-phosphate => Diphosphate + CDP-1,2-dioctadecanoylglycerol  (cytosol)
   Genes: ETEC_0170

64. CDP-Diacylglycerol pyrophostatase (n-C18:0), EC 3.6.1.26
   CDP-1,2-dioctadecanoylglycerol + H2O => CMP + 2 H+ + 1,2-dioctadecanoyl-sn-glycerol 3-phosphate  (cytosol)
   Genes: ETEC_4187

65. Phosphatidate phosphatase (n-C18:0)
   H2O + 1,2-dioctadecanoyl-sn-glycerol 3-phosphate => 1,2-Diacyl-sn-glycerol (dioctadecanoyl, n-C18:0) + Phosphate  (cytosol)
   Genes: ETEC_1382

66. diacylglycerol kinase (n-C18:0)
   1,2-Diacyl-sn-glycerol (dioctadecanoyl, n-C18:0) + ATP => ADP + H+ + 1,2-dioctadecanoyl-sn-glycerol 3-phosphate  (cytosol)
   Genes: ETEC_4297

67. Phosphatidylglycerol synthase (n-C18:0), EC 2.7.8.5
   Glycerol 3-phosphate + CDP-1,2-dioctadecanoylglycerol => CMP + Phosphatidylglycerophosphate (dioctadecanoyl, n-C18:0) + H+  (cytosol)
   Genes: ETEC_2020

68. phosphatidylglycerol phosphate phosphatase (n-C18:0), EC 3.1.3.27
   H2O + Phosphatidylglycerophosphate (dioctadecanoyl, n-C18:0) => Phosphatidylglycerol (dioctadecanoyl, n-C18:0) + Phosphate  (cytosol)
   Genes: ETEC_0471 or ETEC_1382

69. Lysophospholipase L2 (acyltransferase, 2-acyl-glycerophosphoethanolamine, n-C18:0)
   2-Acyl-sn-glycero-3-phosphoethanolamine (n-C18:0) + Phosphatidylglycerol (dioctadecanoyl, n-C18:0) => acyl phosphatidylglycerol (n-C18:0) + sn-Glycero-3-phosphoethanolamine  (cytosol)
   Genes: ETEC_4102

70. Lysophospholipase L2 (acyltransferase, 2-acyl-glycerophosphoglycerol, n-C18:0)
   2-Acyl-sn-glycero-3-phosphoglycerol (n-C18:0) + Phosphatidylglycerol (dioctadecanoyl, n-C18:0) => Glycerophosphoglycerol + acyl phosphatidylglycerol (n-C18:0)  (cytosol)
   Genes: ETEC_4102

71. Phosphatidylserine syntase (n-C18:0), EC 2.7.8.8
   L-Serine + CDP-1,2-dioctadecanoylglycerol => CMP + phosphatidylserine (dioctadecanoyl, n-C18:0) + H+  (cytosol)
   Genes: ETEC_2798

72. Phosphatidylserine decarboxylase (n-C18:0), EC 4.1.1.65
   phosphatidylserine (dioctadecanoyl, n-C18:0) + H+ => phosphatidylethanolamine (dioctadecanoyl, n-C18:0) + CO2  (cytosol)
   Genes: ETEC_4509

73. acyl-phosphate:glycerol-3-phosphate acyltransferase (C18:1)
   Glycerol 3-phosphate + Octadecanoyl-phosphate (n-C18:1) => Phosphate + 1-octadec-11-enoyl-sn-glycerol 3-phosphate + H+  (cytosol)
   Genes: ETEC_3330

74. 1-octadec-7-enoyl-sn-glycerol 3-phosphate O-acyltransferase (n-C18:1), EC 2.3.1.51
   cis-octadec-11-enoyl-[acyl-carrier protein] (n-C18:1) + 1-octadec-11-enoyl-sn-glycerol 3-phosphate => acyl carrier protein + 1,2-dioctadec-11-enoyl-sn-glycerol 3-phosphate  (cytosol)
   Genes: ETEC_3289

75. CDP-diacylglycerol synthetase (n-C18:1), EC 2.7.7.41
   1,2-dioctadec-11-enoyl-sn-glycerol 3-phosphate + CTP + H+ => Diphosphate + CDP-1,2-dioctadec-11-enoylglycerol  (cytosol)
   Genes: ETEC_0170

76. CDP-Diacylglycerol pyrophostatase (n-C18:1), EC 3.6.1.26
   H2O + CDP-1,2-dioctadec-11-enoylglycerol => 1,2-dioctadec-11-enoyl-sn-glycerol 3-phosphate + CMP + 2 H+  (cytosol)
   Genes: ETEC_4187

77. Phosphatidate phosphatase (n-C18:1)
   1,2-dioctadec-11-enoyl-sn-glycerol 3-phosphate + H2O => 1,2-Diacyl-sn-glycerol (dioctadec-11-enoyl, n-C18:1) + Phosphate  (cytosol)
   Genes: ETEC_1382

78. diacylglycerol kinase (n-C18:1)
   1,2-Diacyl-sn-glycerol (dioctadec-11-enoyl, n-C18:1) + ATP => 1,2-dioctadec-11-enoyl-sn-glycerol 3-phosphate + ADP + H+  (cytosol)
   Genes: ETEC_4297

79. Phosphatidylglycerol synthase (n-C18:1), EC 2.7.8.5
   Glycerol 3-phosphate + CDP-1,2-dioctadec-11-enoylglycerol => Phosphatidylglycerophosphate (dioctadec-11-enoyl, n-C18:1) + CMP + H+  (cytosol)
   Genes: ETEC_2020

80. phosphatidylglycerol phosphate phosphatase (n-C18:1), EC 3.1.3.27
   Phosphatidylglycerophosphate (dioctadec-11-enoyl, n-C18:1) + H2O => Phosphatidylglycerol (dioctadec-11-enoyl, n-C18:1) + Phosphate  (cytosol)
   Genes: ETEC_1382 or ETEC_0471

81. cyclopropane fatty acid synthase (Phosphatidylglycerol, n-C18:0), EC 2.1.1.79
   Phosphatidylglycerol (dioctadec-11-enoyl, n-C18:1) + 2 S-Adenosyl-L-methionine => 2 S-Adenosyl-L-homocysteine + 2 H+ + cyclopropane phosphatidylglycerol (dioctadec-11,12-cyclo-anoyl, n-C18:0 cyclo)  (cytosol)
   Genes: ETEC_1696

82. Lysophospholipase L2 (acyltransferase, 2-acyl-glycerophosphoethanolamine, n-C18:1)
   2-Acyl-sn-glycero-3-phosphoethanolamine (n-C18:1) + Phosphatidylglycerol (dioctadec-11-enoyl, n-C18:1) => sn-Glycero-3-phosphoethanolamine + acyl phosphatidylglycerol (n-C18:1)  (cytosol)
   Genes: ETEC_4102

83. Lysophospholipase L2 (acyltransferase, 2-acyl-glycerophosphoglycerol, n-C18:1)
   2-Acyl-sn-glycero-3-phosphoglycerol (n-C18:1) + Phosphatidylglycerol (dioctadec-11-enoyl, n-C18:1) => Glycerophosphoglycerol + acyl phosphatidylglycerol (n-C18:1)  (cytosol)
   Genes: ETEC_4102

84. Phosphatidylserine syntase (n-C18:1), EC 2.7.8.8
   L-Serine + CDP-1,2-dioctadec-11-enoylglycerol => phosphatidylserine (dioctadec-11-enoyl, n-C18:1) + CMP + H+  (cytosol)
   Genes: ETEC_2798

85. Phosphatidylserine decarboxylase (n-C18:1), EC 4.1.1.65
   phosphatidylserine (dioctadec-11-enoyl, n-C18:1) + H+ => phosphatidylethanolamine (dioctadec-11-enoyl, n-C18:1) + CO2  (cytosol)
   Genes: ETEC_4509

86. cyclopropane fatty acid synthase (Phosphatidylethanolamine, n-C18:0), EC 2.1.1.79
   phosphatidylethanolamine (dioctadec-11-enoyl, n-C18:1) + 2 S-Adenosyl-L-methionine => 2 S-Adenosyl-L-homocysteine + cyclopropane phosphatidylethanolamine (dioctadec-11,12-cyclo-anoyl, n-C18:0 cyclo) + 2 H+  (cytosol)
   Genes: ETEC_1696

87. glycerol-3-phosphate acyltransferase (C12:0), EC 2.3.1.15
   Glycerol 3-phosphate + Dodecanoyl-ACP (n-C12:0ACP) => acyl carrier protein + 1-dodecanoyl-sn-glycerol 3-phosphate  (cytosol)
   Genes: ETEC_1159 and ETEC_4296

88. glycerol-3-phosphate acyltransferase (C14:0), EC 2.3.1.15
   Glycerol 3-phosphate + Myristoyl-ACP (n-C14:0ACP) => 1-tetradecanoyl-sn-glycerol 3-phosphate + acyl carrier protein  (cytosol)
   Genes: ETEC_1159 and ETEC_4296

89. glycerol-3-phosphate acyltransferase (C14:1), EC 2.3.1.15
   Glycerol 3-phosphate + cis-tetradec-7-enoyl-[acyl-carrier protein] (n-C14:1) => acyl carrier protein + 1-tetradec-7-enoyl-sn-glycerol 3-phosphate  (cytosol)
   Genes: ETEC_1159 and ETEC_4296

90. glycerol-3-phosphate acyltransferase (C16:0), EC 2.3.1.15
   Glycerol 3-phosphate + Palmitoyl-ACP (n-C16:0ACP) => 1-hexadecanoyl-sn-glycerol 3-phosphate + acyl carrier protein  (cytosol)
   Genes: ETEC_1159 and ETEC_4296

91. glycerol-3-phosphate acyltransferase (C16:1), EC 2.3.1.15
   cis-hexadec-9-enoyl-[acyl-carrier protein] (n-C16:1) + Glycerol 3-phosphate => acyl carrier protein + 1-hexadec-9-enoyl-sn-glycerol 3-phosphate  (cytosol)
   Genes: ETEC_1159 and ETEC_4296

92. glycerol-3-phosphate acyltransferase (C18:0), EC 2.3.1.15
   Glycerol 3-phosphate + Octadecanoyl-ACP (n-C18:0ACP) => acyl carrier protein + 1-octadecanoyl-sn-glycerol 3-phosphate  (cytosol)
   Genes: ETEC_1159 and ETEC_4296

93. glycerol-3-phosphate acyltransferase (C18:1), EC 2.3.1.15
   Glycerol 3-phosphate + cis-octadec-11-enoyl-[acyl-carrier protein] (n-C18:1) => acyl carrier protein + 1-octadec-11-enoyl-sn-glycerol 3-phosphate  (cytosol)
   Genes: ETEC_1159 and ETEC_4296

94. Phosphatidylserine syntase (n-C14:0)
   L-Serine + CDP-1,2-ditetradecanoylglycerol => CMP + phosphatidylserine (ditetradecanoyl, n-C14:0) + H+  (cytosol)
   Genes: ETEC_2798

95. Phosphatidylserine decarboxylase (n-C14:0)
   phosphatidylserine (ditetradecanoyl, n-C14:0) + H+ => CO2 + phosphatidylethanolamine (ditetradecanoyl, n-C14:0)  (cytosol)
   Genes: ETEC_4509

96. Lysophospholipase L2 (acyltransferase, 2-acyl-glycerophosphoglycerol, n-C12:0)
   2-Acyl-sn-glycero-3-phosphoglycerol (n-C12:0) + Phosphatidylglycerol (didodecanoyl, n-C12:0) => Glycerophosphoglycerol + acyl phosphatidylglycerol (n-C12:0)  (cytosol)
   Genes: ETEC_4102

97. Phosphatidylserine syntase (n-C12:0), EC 2.7.8.8
   L-Serine + CDP-1,2-didodecanoylglycerol => CMP + phosphatidylserine (didodecanoyl, n-C12:0) + H+  (cytosol)
   Genes: ETEC_2798

98. Phosphatidylserine decarboxylase (n-C12:0), EC 4.1.1.65
   phosphatidylserine (didodecanoyl, n-C12:0) + H+ => CO2 + phosphatidylethanolamine (didodecanoyl, n-C12:0)  (cytosol)
   Genes: ETEC_4509

99. acylphosphatase (C12:0)
   H2O + Dodecanoly-phosphate (n-C12:0) => Dodecanoate (n-C12:0) + Phosphate + 2 H+  (cytosol)
   Genes: ETEC_1038

100. 2-acyl-glycerophospho-ethanolamine acyltransferase (n-C12:0)
   ATP + Dodecanoate (n-C12:0) + 2-Acyl-sn-glycero-3-phosphoethanolamine (n-C12:0) => AMP + Diphosphate + phosphatidylethanolamine (didodecanoyl, n-C12:0)  (cytosol)
   Genes: ETEC_3023

101. 2-acyl-glycerophospho-glycerol acyltransferase (n-C12:0)
   2-Acyl-sn-glycero-3-phosphoglycerol (n-C12:0) + ATP + Dodecanoate (n-C12:0) => Phosphatidylglycerol (didodecanoyl, n-C12:0) + AMP + Diphosphate  (cytosol)
   Genes: ETEC_3023

102. acyl-(acyl carrier protein):phosphate acyltransferase (C14:0)
   Myristoyl-ACP (n-C14:0ACP) + Phosphate + H+ => acyl carrier protein + Tetradecanoyl-phosphate (n-C14:0)  (cytosol)
   Genes: ETEC_1159 and ETEC_1155

103. acylphosphatase (C14:0)
   Tetradecanoyl-phosphate (n-C14:0) + H2O => tetradecanoate (n-C14:0) + Phosphate + 2 H+  (cytosol)
   Genes: ETEC_1038

104. 2-acyl-glycerophospho-ethanolamine acyltransferase (n-C14:0)
   ATP + 2-Acyl-sn-glycero-3-phosphoethanolamine (n-C14:0) + tetradecanoate (n-C14:0) => AMP + Diphosphate + phosphatidylethanolamine (ditetradecanoyl, n-C14:0)  (cytosol)
   Genes: ETEC_3023

105. 2-acyl-glycerophospho-glycerol acyltransferase (n-C14:0)
   2-Acyl-sn-glycero-3-phosphoglycerol (n-C14:0) + ATP + tetradecanoate (n-C14:0) => AMP + Phosphatidylglycerol (ditetradecanoyl, n-C14:0) + Diphosphate  (cytosol)
   Genes: ETEC_3023

106. acyl-(acyl carrier protein):phosphate acyltransferase (C14:1)
   Phosphate + cis-tetradec-7-enoyl-[acyl-carrier protein] (n-C14:1) + H+ => acyl carrier protein + Tetradecanoyl-phosphate (n-C14:1)  (cytosol)
   Genes: ETEC_1159 and ETEC_1155

107. acylphosphatase (C14:1)
   Tetradecanoyl-phosphate (n-C14:1) + H2O => Phosphate + tetradecenoate (n-C14:1) + 2 H+  (cytosol)
   Genes: ETEC_1038

108. 2-acyl-glycerophospho-ethanolamine acyltransferase (n-C14:1)
   ATP + tetradecenoate (n-C14:1) + 2-Acyl-sn-glycero-3-phosphoethanolamine (n-C14:1) => phosphatidylethanolamine (ditetradec-7-enoyl, n-C14:1) + AMP + Diphosphate  (cytosol)
   Genes: ETEC_3023

109. 2-acyl-glycerophospho-glycerol acyltransferase (n-C14:1)
   ATP + 2-Acyl-sn-glycero-3-phosphoglycerol (n-C14:1) + tetradecenoate (n-C14:1) => AMP + Diphosphate + Phosphatidylglycerol (ditetradec-7-enoyl, n-C14:1)  (cytosol)
   Genes: ETEC_3023

110. acyl-(acyl carrier protein):phosphate acyltransferase (C16:0)
   Palmitoyl-ACP (n-C16:0ACP) + Phosphate + H+ => acyl carrier protein + Hexadecanoyl-phosphate (n-C16:0)  (cytosol)
   Genes: ETEC_1159 and ETEC_1155

111. acylphosphatase (C16:0)
   Hexadecanoyl-phosphate (n-C16:0) + H2O => Hexadecanoate (n-C16:0) + Phosphate + 2 H+  (cytosol)
   Genes: ETEC_1038

112. 2-acyl-glycerophospho-ethanolamine acyltransferase (n-C16:0), EC 2.3.1.40
   Hexadecanoate (n-C16:0) + ATP + 2-Acyl-sn-glycero-3-phosphoethanolamine (n-C16:0) => AMP + Diphosphate + phosphatidylethanolamine (dihexadecanoyl, n-C16:0)  (cytosol)
   Genes: ETEC_3023

113. 2-acyl-glycerophospho-glycerol acyltransferase (n-C16:0)
   Hexadecanoate (n-C16:0) + 2-Acyl-sn-glycero-3-phosphoglycerol (n-C16:0) + ATP => AMP + Phosphatidylglycerol (dihexadecanoyl, n-C16:0) + Diphosphate  (cytosol)
   Genes: ETEC_3023

114. acyl-(acyl carrier protein):phosphate acyltransferase (C16:1)
   cis-hexadec-9-enoyl-[acyl-carrier protein] (n-C16:1) + Phosphate + H+ => Hexadecanoyl-phosphate (n-C16:1) + acyl carrier protein  (cytosol)
   Genes: ETEC_1159 and ETEC_1155

115. acylphosphatase (C16:1)
   Hexadecanoyl-phosphate (n-C16:1) + H2O => Hexadecenoate (n-C16:1) + Phosphate + 2 H+  (cytosol)
   Genes: ETEC_1038

116. 2-acyl-glycerophospho-ethanolamine acyltransferase (n-C16:1)
   ATP + Hexadecenoate (n-C16:1) + 2-Acyl-sn-glycero-3-phosphoethanolamine (n-C16:1) => AMP + Diphosphate + phosphatidylethanolamine (dihexadec-9enoyl, n-C16:1)  (cytosol)
   Genes: ETEC_3023

117. 2-acyl-glycerophospho-glycerol acyltransferase (n-C16:1)
   2-Acyl-sn-glycero-3-phosphoglycerol (n-C16:1) + Hexadecenoate (n-C16:1) + ATP => AMP + Phosphatidylglycerol (dihexadec-9-enoyl, n-C16:1) + Diphosphate  (cytosol)
   Genes: ETEC_3023

118. acyl-(acyl carrier protein):phosphate acyltransferase (C18:0)
   Phosphate + Octadecanoyl-ACP (n-C18:0ACP) + H+ => Octadecanoyl-phosphate (n-C18:0) + acyl carrier protein  (cytosol)
   Genes: ETEC_1159 and ETEC_1155

119. acylphosphatase (C18:0)
   Octadecanoyl-phosphate (n-C18:0) + H2O => octadecanoate (n-C18:0) + Phosphate + 2 H+  (cytosol)
   Genes: ETEC_1038

120. 2-acyl-glycerophospho-ethanolamine acyltransferase (n-C18:0), EC 2.3.1.40
   octadecanoate (n-C18:0) + 2-Acyl-sn-glycero-3-phosphoethanolamine (n-C18:0) + ATP => AMP + phosphatidylethanolamine (dioctadecanoyl, n-C18:0) + Diphosphate  (cytosol)
   Genes: ETEC_3023

121. 2-acyl-glycerophospho-glycerol acyltransferase (n-C18:0)
   octadecanoate (n-C18:0) + ATP + 2-Acyl-sn-glycero-3-phosphoglycerol (n-C18:0) => AMP + Diphosphate + Phosphatidylglycerol (dioctadecanoyl, n-C18:0)  (cytosol)
   Genes: ETEC_3023

122. acyl-(acyl carrier protein):phosphate acyltransferase (C18:1)
   Phosphate + cis-octadec-11-enoyl-[acyl-carrier protein] (n-C18:1) + H+ => acyl carrier protein + Octadecanoyl-phosphate (n-C18:1)  (cytosol)
   Genes: ETEC_1159 and ETEC_1155

123. acylphosphatase (C18:1)
   Octadecanoyl-phosphate (n-C18:1) + H2O => octadecenoate (n-C18:1) + Phosphate + 2 H+  (cytosol)
   Genes: ETEC_1038

Subsystem: Glycerophospholipid Metabolism